Glutamate metabolism in Escherichia coli H252
Subsystem of AGORA2 Escherichia coli H252, a genome-scale metabolic model of Escherichia coli H252, version 2.01. It holds 12 reactions and 23 genes.

1. D-Glutamate hydro-lyase (cyclizing)
   D-Glutamate <=> 5-Oxo-D-proline + H2O  (cytosol)
   Genes: ERKG_RS11540

2. glutamate racemase, EC 5.1.1.3
   D-Glutamate <=> L-glutamate  (cytosol)
   Genes: 656388.3.4464.peg

3. 4-aminobutyrate transaminase, EC 2.6.1.19
   4-Aminobutanoate + 2-Oxoglutarate <=> L-glutamate + Succinic semialdehyde  (cytosol)
   Genes: ERKG_RS11925

4. L-Alanine Transaminase, EC 2.6.1.2
   2-Oxoglutarate + L-alanine <=> L-glutamate + Pyruvate  (cytosol)
   Genes: 656388.3.1880.peg

5. ATP:L-glutamate 1-phosphotransferase
   ATP + L-glutamate + H+ <=> ADP + L-Glutamyl 1-phosphate  (cytosol)
   Genes: ERKG_RS13270 or WP_000111269.1

6. Glutamine Synthetase, EC 6.3.1.2
   ATP + L-glutamate + Ammonium => ADP + L-glutamine + H+ + phosphate  (cytosol)
   Genes: 656388.3.4360_18.peg

7. glutaminase, EC 1.4.1.13, 1.4.7.1, 3.5.1.2, 3.5.1.38, 4.3.3.6, 6.3.4.2, 6.3.5.2, 6.3.5.4, 6.3.5.5
   L-glutamine + H2O => L-glutamate + Ammonium  (cytosol)
   Genes: 656388.3.1064.peg or 656388.3.704.peg

8. Glutamate Decarboxylase, EC 4.1.1.15
   L-glutamate + H+ => 4-Aminobutanoate + CO2  (cytosol)
   Genes: (WP_000372257.1 or ERKG_RS00220 or WP_000324259.1 or ERKG_RS06780) or (ERKG_RS09050 or WP_001295380.1 or WP_000671170.1 or WP_000978670.1)

9. L-Glutamate:NADP+ oxidoreductase (transaminating), EC 1.4.1.13
   2 L-glutamate + NADP+ <=> 2-Oxoglutarate + L-glutamine + H+ + NADPH  (cytosol)
   Genes: ERKG_RS11600 and ERKG_RS15095

10. glutamate synthase (NADH2), EC 1.4.1.13
   2-Oxoglutarate + L-glutamine + H+ + NADH => 2 L-glutamate + NAD+  (cytosol)
   Genes: 656388.3.2001_2.peg or 656388.3.2002_2.peg or 656388.3.2003_1.peg

11. 1-pyrroline-5-carboxylate dehydrogenase, EC 1.5.1.12
   1-Pyrroline-5-carboxylate + 2 H2O + NAD+ => L-glutamate + H+ + NADH  (cytosol)
   Genes: ERKG_RS23575

12. 1-pyrroline-5-carboxylate dehydrogenase, EC 1.5.1.12
   L-Glutamate 5-semialdehyde + H2O + NAD+ => L-glutamate + 2 H+ + NADH  (cytosol)
   Genes: ERKG_RS23575

Genes: ERKG_RS11925, 656388.3.1880.peg, ERKG_RS13270, WP_000111269.1, 656388.3.4360_18.peg, WP_000372257.1, ERKG_RS00220, WP_000324259.1, ERKG_RS06780, ERKG_RS09050, WP_001295380.1, WP_000671170.1, WP_000978670.1, ERKG_RS11540, 656388.3.1064.peg, 656388.3.704.peg, ERKG_RS11600, ERKG_RS15095, 656388.3.4464.peg, 656388.3.2001_2.peg, 656388.3.2002_2.peg, 656388.3.2003_1.peg, ERKG_RS23575